# Biosynthesis of various plant secondary metabolites - Burkholderia mallei FMH 23344
KEGG pathway bmaf00999
Organism: Burkholderia mallei FMH 23344 (Prokaryotes > Bacteria > Betaproteobacteria > Burkholderia)
Derived from the reference map by orthology, which does not show that the pathway is active here.
Class: Metabolism > Biosynthesis of other secondary metabolites

Reactions:
- L-Methionine => S-Adenosyl-L-methionine. Orthophosphate + Diphosphate + S-Adenosyl-L-methionine <=> ATP + L-Methionine + H2O (R00177, EC 2.5.1.6). Catalysed by S-adenosylmethionine synthetase: metK (DM51_2857).
- cis-beta-D-Glucosyl-2-hydroxycinnamate => cis-2-Hydroxycinnamate. cis-beta-D-Glucosyl-2-hydroxycinnamate + H2O <=> cis-2-Hydroxycinnamate + D-Glucose (R04998, EC 3.2.1.21). Catalysed by beta-glucosidase: DM51_3368, DM51_3369.
- 3-Dehydroshikimate => 3,5-Dehydroshikimate. 3-Dehydroshikimate + NADP+ <=> 3,5-Dehydroshikimate + NADPH + H+ (R12885, EC 1.1.1.25). Catalysed by shikimate dehydrogenase: aroE (DM51_2128).
